Glutathione metabolism in Cereibacter sphaeroides
Subsystem of Rhodobacter_sphaeroides_metabolic_model_iRsp1140 (Fxe/biomodels), a genome-scale metabolic model of Cereibacter sphaeroides. It holds 9 reactions and 14 genes.

1. Gamma-glutamyltransferase (RXN0355)
   Glutathione + H2O ⇌ Cys-Gly + L-Glutamate  (cytosol)
   Genes: RSP_3272 or RSP_1499

2. putative glutathione synthetase (RXN0356)
   ATP + L-Glutamate + L-Cysteine ⇌ ADP + Orthophosphate + gamma-L-Glutamyl-L-cysteine + H  (cytosol)
   Genes: RSP_1005

3. glutathione synthetase (RXN0357)
   ATP + gamma-L-Glutamyl-L-cysteine + Glycine ⇌ ADP + Orthophosphate + Glutathione + H  (cytosol)
   Genes: RSP_1815

4. NADPH-glutathione reductase (RXN0359)
   2 Glutathione + NADP ⇌ Glutathionedisulfide + NADPH + H  (cytosol)
   Genes: RSP_0358

5. putative glutathione peroxidase (RXN0360)
   H2O2 + 2 Glutathione → Glutathionedisulfide + 2 H2O  (cytosol)
   Genes: RSP_2389

6. RX:glutathione R-transferase (RXN1822)
   RX + Glutathione ⇌ Halide + R-S-Glutathione  (cytosol)
   Genes: RSP_0897 or RSP_1144 or RSP_3110 or RSP_3111 or RSP_3377

7. (5-Glutamyl)-peptide:amino-acid 5-glutamyltransferase (RXN1823)
   R-S-Glutathione + H2O ⇌ R-S-Cysteinylglycine + L-Glutamate  (cytosol)
   Genes: RSP_3272 or RSP_1499

8. RXN1824
   R-S-Cysteinylglycine + H2O ⇌ S-Substituted L-cysteine + Glycine  (cytosol)
   Genes: RSP_1982 or RSP_1379 or RSP_2899

9. L-cysteinylglycine dipeptidase (RXN1768)
   Cys-Gly + H2O → L-Cysteine + Glycine  (cytosol)
   Genes: RSP_1982 or RSP_1379 or RSP_2899